Oxidative phosphorylation in Campylobacter fetus subsp. fetus 82-40
Subsystem of AGORA 1.03 Campylobacter fetus subsp. fetus 82-40, a genome-scale metabolic model of Campylobacter fetus subsp. fetus 82-40. It holds 4 reactions and 8 genes.

- 4 proton [cytosol] + 0.5 O2 [cytosol] + Ubiquinol-8 [cytosol] -> Water [cytosol] + 4 proton [extracellular space] + Ubiquinone-8 [cytosol]. Cytochrome Cbb3 oxidase (Ubiquinol), encoded by 360106.5.peg.367 and 360106.5.peg.368 and 360106.5.peg.369.
- 2 Ferrocytochrome C + 2 proton + 0.5 O2 -> 2 Ferricytochrome c + Water in the cytosol. cytochrome-c oxidase (2 protons), encoded by g.1066.peg.1014 or g.1066.peg.1073 or g.1066.peg.1210 or g.1066.peg.1300.
- 4 proton [cytosol] + Menaquinol 8 [cytosol] + 0.5 O2 [cytosol] -> Water [cytosol] + 4 proton [extracellular space] + Menaquinone 8 [cytosol]. Cytochrome oxidase, proton pump (Menaquinol), encoded by 360106.5.peg.367 and 360106.5.peg.368 and 360106.5.peg.369.
- Water + Diphosphate -> proton + 2 hydrogenphosphate in the cytosol. Inorganic Diphosphatase (EC 3.6.1.1), encoded by g.1066.peg.43.